Chlorocyclohexane and chlorobenzene degradation - Pectobacterium parmentieri SCC3193
KEGG pathway pec00361
Organism: Pectobacterium parmentieri SCC3193 (Prokaryotes > Bacteria > Enterobacteria > Pectobacterium)
Genes are placed on KEGG's reference pathway by orthology. The organism may not use every step.
Class: Metabolism > Xenobiotics biodegradation and metabolism

## Reactions
- 2,5-Dichloro-carboxymethylenebut-2-en-4-olide => 2,5-Dichloro-4-oxohex-2-enedioate. 2,5-Dichloro-carboxymethylenebut-2-en-4-olide + H2O <=> 2,5-Dichloro-4-oxohex-2-enedioate (R06835, EC 3.1.1.45). Catalysed by carboxymethylenebutenolidase: W5S_4504.
- cis-2-Chloro-4-carboxymethylenebut-2-en-1,4-olide => 2-Chloromaleylacetate. cis-2-Chloro-4-carboxymethylenebut-2-en-1,4-olide + H2O <=> 2-Chloromaleylacetate (R05511, EC 3.1.1.45). Catalysed by carboxymethylenebutenolidase: W5S_4504.
- trans-4-Carboxymethylenebut-2-en-4-olide => 2-Maleylacetate. trans-4-Carboxymethylenebut-2-en-4-olide + H2O <=> 2-Maleylacetate (R06838, EC 3.1.1.45). Catalysed by carboxymethylenebutenolidase: W5S_4504.
- cis-4-Carboxymethylenebut-2-en-4-olide => 2-Maleylacetate. cis-4-Carboxymethylenebut-2-en-4-olide + H2O <=> 2-Maleylacetate (R03893, EC 3.1.1.45). Catalysed by carboxymethylenebutenolidase: W5S_4504.
- Protoanemonin => cis-Acetylacrylate. Protoanemonin + H2O <=> cis-Acetylacrylate (R05510, EC 3.1.1.45). Catalysed by carboxymethylenebutenolidase: W5S_4504.
- 2,3,5-Trichlorodienelactone => 2,3,5-Trichloromaleylacetate. 2,3,5-Trichlorodienelactone + H2O <=> 2,3,5-Trichloromaleylacetate (R09136, EC 3.1.1.45). Catalysed by carboxymethylenebutenolidase: W5S_4504.
